One subsystem of 626937.26 (emmamglass/ProbioticsAndWomensHealth), a genome-scale metabolic model of Christensenella minuta: 36 reactions and 25 genes.
The model file names no subsystems; reactions are grouped by the subsystem or pathway that their identifiers have in BiGG, VMH, KEGG or MetaCyc, so a group may be only a fragment of its pathway.
The model names genes by KEGG entries, such as cmiu:B1H56_02550. These are probably homologs, not this organism's own genes.

- Octanoyl-ACP + H2O <=> octanoate + ACP + H+ in the cytosol. Fatty-Acyl-Acp Hydrolase (N-C8:0) (EC 3.1.2.-, 3.1.2.14), encoded by cmiu:B1H56_02550.
- Decanoyl-ACP + H2O <=> Decanoate + H+ + ACP in the cytosol. Fatty-Acyl-Acp Hydrolase (N-C10:0) (EC 3.1.2.-, 3.1.2.14), encoded by cmiu:B1H56_02550.
- Dodecanoyl-ACP + H2O <=> ddca + H+ + ACP in the cytosol. 3.1.2.21-RXN (EC 3.1.2.14), encoded by cmiu:B1H56_02550.
- Butyryl-ACP + Malonyl-acyl-carrierprotein- <=> CO2 + 3-Oxohexanoyl-[acp] + ACP in the cytosol. 3-oxo-hexanoyl-[acyl-carrier protein] synthase (EC 2.3.1.179, 2.3.1.180, 2.3.1.41), encoded by cmiu:B1H56_00400.
- D-3-Hydroxyhexanoyl-[acp] + NADP <=> 3-Oxohexanoyl-[acp] + NADPH in the cytosol. 3-Hydroxyhexanoyl-[Acyl-Carrier Protein] Reductase (EC 1.1.1.100, 2.3.1.85, 2.3.1.86), encoded by cmiu:B1H56_00395 or cmiu:B1H56_01830 or cmiu:B1H56_07720 or bwh:A9C19_16915 or spoa:EQM13_17665 or brw:GOP56_10450 or cmiu:B1H56_10015 or cmiu:B1H56_00465 or dwd:DSCW_59070.
- Myristoyl-ACP + Malonyl-acyl-carrierprotein- <=> CO2 + 3-oxohexadecanoyl-acp + ACP in the cytosol. 3-oxoacyl-[acyl-carrier-protein] synthase (EC 2.3.1.179, 2.3.1.180, 2.3.1.41), encoded by cmiu:B1H56_00400.
- R-3-hydroxypalmitoyl-acyl-carrierprotein- + NADP + 2 H+ <=> 3-oxohexadecanoyl-acp + NADPH in the cytosol. (3R)-3-Hydroxypalmitoyl-[acyl-carrier-protein]:NADP+ oxidoreductase (EC 1.1.1.100, 2.3.1.85, 2.3.1.86), encoded by cmiu:B1H56_00395 or cmiu:B1H56_01830 or cmiu:B1H56_07720 or bwh:A9C19_16915 or spoa:EQM13_17665 or brw:GOP56_10450 or cmiu:B1H56_10015 or cmiu:B1H56_00465 or dwd:DSCW_59070.
- Octanoyl-ACP + Malonyl-acyl-carrierprotein- <=> CO2 + 3-oxodecanoyl-acp + ACP in the cytosol. 3-oxo-decanoyl-[acyl-carrier protein] synthase (EC 2.3.1.179, 2.3.1.180, 2.3.1.41), encoded by cmiu:B1H56_00400.
- (R)-3-Hydroxydecanoyl-[acyl-carrier protein] + NADP <=> 3-oxodecanoyl-acp + NADPH + H+ in the cytosol. (3R)-3-Hydroxydecanoyl-[acyl-carrier-protein]:NADP+ oxidoreductase (EC 1.1.1.100, 2.3.1.85, 2.3.1.86), encoded by cmiu:B1H56_00395 or cmiu:B1H56_01830 or cmiu:B1H56_07720 or bwh:A9C19_16915 or spoa:EQM13_17665 or brw:GOP56_10450 or cmiu:B1H56_10015 or cmiu:B1H56_00465 or dwd:DSCW_59070.
- Dodecanoyl-ACP + Malonyl-acyl-carrierprotein- <=> CO2 + 3-oxotetradecanoyl-acp + ACP in the cytosol. Beta-Ketoacyl-Acp Synthetase (EC 2.3.1.179, 2.3.1.180, 2.3.1.41), encoded by cmiu:B1H56_00400.
- HMA + NADP <=> 3-oxotetradecanoyl-acp + NADPH in the cytosol. 3-Oxo-Meristoyl-[Acyl-Carrier Protein] Reductase (EC 1.1.1.100, 2.3.1.85, 2.3.1.86), encoded by cmiu:B1H56_00395 or cmiu:B1H56_01830 or cmiu:B1H56_07720 or bwh:A9C19_16915 or spoa:EQM13_17665 or brw:GOP56_10450 or cmiu:B1H56_10015 or cmiu:B1H56_00465 or dwd:DSCW_59070.
- Hexanoyl-ACP + H+ + Malonyl-acyl-carrierprotein- <=> CO2 + 3-oxooctanoyl-acp + ACP in the cytosol. 3-oxo-octanoyl-[acyl-carrier protein] synthase (EC 2.3.1.179, 2.3.1.180, 2.3.1.41), encoded by cmiu:B1H56_00400.
- (R)-3-Hydroxyoctanoyl-[acyl-carrier protein] + NADP <=> 3-oxooctanoyl-acp + NADPH + H+ in the cytosol. (3R)-3-Hydroxyoctanoyl-[acyl-carrier-protein]:NADP+ oxidoreductase (EC 1.1.1.100, 2.3.1.85, 2.3.1.86), encoded by cmiu:B1H56_00395 or cmiu:B1H56_01830 or cmiu:B1H56_07720 or bwh:A9C19_16915 or spoa:EQM13_17665 or brw:GOP56_10450 or cmiu:B1H56_10015 or cmiu:B1H56_00465 or dwd:DSCW_59070.
- Acetyl-ACP + Malonyl-acyl-carrierprotein- <=> CO2 + Acetoacetyl-ACP + ACP in the cytosol. Acetoacetyl-[Acyl-Carrier Protein] Synthase (EC 2.3.1.179, 2.3.1.180, 2.3.1.41), encoded by cmiu:B1H56_00400.
- (R)-3-Hydroxybutanoyl-[acyl-carrier protein] + NADP <=> Acetoacetyl-ACP + NADPH in the cytosol. (3R)-3-Hydroxybutanoyl-[acyl-carrier protein]:NADP+ oxidoreductase (EC 1.1.1.100, 2.3.1.85, 2.3.1.86), encoded by cmiu:B1H56_00395 or cmiu:B1H56_01830 or cmiu:B1H56_07720 or bwh:A9C19_16915 or spoa:EQM13_17665 or brw:GOP56_10450 or cmiu:B1H56_10015 or cmiu:B1H56_00465 or dwd:DSCW_59070.
- Decanoyl-ACP + Malonyl-acyl-carrierprotein- <=> CO2 + 3-oxododecanoyl-acp + ACP in the cytosol. 3-oxo-dodecanoyl-[acyl-carrier protein] synthase (EC 2.3.1.179, 2.3.1.180, 2.3.1.41), encoded by cmiu:B1H56_00400.
- D-3-Hydroxydodecanoyl-[acp] + NADP <=> 3-oxododecanoyl-acp + NADPH in the cytosol. 3-Oxo-Dodecanoyl-[Acyl-Carrier Protein] Reductase (EC 1.1.1.100, 2.3.1.85, 2.3.1.86), encoded by cmiu:B1H56_00395 or cmiu:B1H56_01830 or cmiu:B1H56_07720 or bwh:A9C19_16915 or spoa:EQM13_17665 or brw:GOP56_10450 or cmiu:B1H56_10015 or cmiu:B1H56_00465 or dwd:DSCW_59070.
- hexadecanoyl-acp + H+ + Malonyl-acyl-carrierprotein- <=> 3-Oxostearoyl-[acp] + CO2 + ACP in the cytosol. 3-Oxoacyl-[Acyl-Carrier-Protein] Synthase Homolog (EC 2.3.1.-, 2.3.1.179, 2.3.1.41), encoded by cmiu:B1H56_00400.
- H+ + Malonyl-CoA + ACP <=> CoA + Malonyl-acyl-carrierprotein- in the cytosol. FabD (EC 2.3.1.39, 2.3.1.85, 2.3.1.86), encoded by cmiu:B1H56_00390.
- Acetyl-CoA + ACP <=> CoA + Acetyl-ACP in the cytosol. acetyl-CoA:[acyl-carrier-protein] S-acetyltransferase (EC 2.3.1.179, 2.3.1.180, 2.3.1.38), no gene assigned.
- Palmitate + ATP + CoA => Palmitoyl-CoA + PPi + AMP + H+ in the cytosol. Acyl-Coenzyme A Ligase (EC 6.2.1.3), encoded by bli:BL01325 or cmiu:B1H56_11850 or fgo:C4N16_05650 or cmiu:B1H56_07510 or cmiu:B1H56_07375 or ipo:Ilyop_2170.
- (R)-3-Hydroxyoctanoyl-[acyl-carrier protein] <=> (2E)-Octenoyl-[acp] + H2O in the cytosol. Fatty-Acid Synthase (EC 2.3.1.85, 2.3.1.86, 4.2.1.58), encoded by cmiu:B1H56_00410.
- NAD + Octanoyl-ACP <=> NADH + H+ + (2E)-Octenoyl-[acp] in the cytosol. Trans Oct-2-Enoyl-[Acp] Reductase (EC 1.3.1.9, 2.3.1.86), encoded by cmiu:B1H56_11615.
- D-3-Hydroxyhexanoyl-[acp] <=> (2E)-Hexenoyl-[acp] + H2O in the cytosol. Fatty-Acid Synthase (EC 2.3.1.85, 2.3.1.86, 4.2.1.58), encoded by cmiu:B1H56_00410.
- NAD + Hexanoyl-ACP <=> NADH + H+ + (2E)-Hexenoyl-[acp] in the cytosol. Trans Hex-2-Enoyl-[Acp]-Reductase (EC 1.3.1.9, 2.3.1.86), encoded by cmiu:B1H56_11615.
- (R)-3-Hydroxydecanoyl-[acyl-carrier protein] <=> (2E)-Decenoyl-[acp] + H2O + H+ in the cytosol. Fatty-Acid Synthase (EC 2.3.1.85, 2.3.1.86, 4.2.1.58), encoded by cmiu:B1H56_00410.
- NAD + Decanoyl-ACP <=> NADH + 2 H+ + (2E)-Decenoyl-[acp] in the cytosol. 2enoyl-acp reductase (c10:0) (EC 1.3.1.9, 2.3.1.86), encoded by cmiu:B1H56_11615.
- (R)-3-Hydroxybutanoyl-[acyl-carrier protein] <=> But-2-enoyl-[acyl-carrier protein] + H2O in the cytosol. Crotonoyl-[Acyl-Carrier-Protein] Hydratase (EC 4.2.1.58), encoded by cmiu:B1H56_00410.
- NAD + Butyryl-ACP <=> NADH + 2 H+ + But-2-enoyl-[acyl-carrier protein] in the cytosol. 2enoyl-acp reductase (c4:0) (EC 1.3.1.9, 2.3.1.86), encoded by cmiu:B1H56_11615.
- D-3-Hydroxydodecanoyl-[acp] <=> (2E)-Dodecenoyl-[acp] + H2O in the cytosol. Fatty-Acid Synthase (EC 2.3.1.85, 2.3.1.86, 4.2.1.58), encoded by cmiu:B1H56_00410.
- NAD + Dodecanoyl-ACP <=> NADH + 2 H+ + (2E)-Dodecenoyl-[acp] in the cytosol. Trans Dodec-2-Enoyl-[Acp] Reductase (EC 1.3.1.9, 2.3.1.86), encoded by cmiu:B1H56_11615.
- HMA <=> (2E)-Tetradecenoyl-[acp] + H2O in the cytosol. Fatty-Acid Synthase (EC 2.3.1.85, 2.3.1.86, 4.2.1.59), encoded by cmiu:B1H56_00410.
- NAD + Myristoyl-ACP <=> NADH + 2 H+ + (2E)-Tetradecenoyl-[acp] in the cytosol. C-acyltransferase(decarboxylating, oxoacyl- and enoyl-reducing) (EC 1.3.1.9, 2.3.1.86), encoded by cmiu:B1H56_11615.
- 2 H+ + R-3-hydroxypalmitoyl-acyl-carrierprotein- <=> (2E)-Hexadecenoyl-[acp] + H2O in the cytosol. Fatty-Acid Synthase (EC 2.3.1.85, 2.3.1.86, 4.2.1.61), encoded by cmiu:B1H56_00410.
- NAD + hexadecanoyl-acp <=> NADH + H+ + (2E)-Hexadecenoyl-[acp] in the cytosol. 2enoyl-acp reductase (c16:0) (EC 1.3.1.9, 2.3.1.86), encoded by cmiu:B1H56_11615.
- ATP + Acetyl-CoA + H2CO3 => ADP + Phosphate + H+ + Malonyl-CoA in the cytosol. ACCOACr (EC 6.4.1.2), encoded by cmiu:B1H56_00415 or cmiu:B1H56_00420 or npl:FGF80_11240 or cmiu:B1H56_00405 or cmiu:B1H56_00425.

Genes: cmiu:B1H56_02550, bli:BL01325, cmiu:B1H56_11850, fgo:C4N16_05650, cmiu:B1H56_07510, cmiu:B1H56_07375, ipo:Ilyop_2170, cmiu:B1H56_00395, cmiu:B1H56_01830, cmiu:B1H56_07720, bwh:A9C19_16915, spoa:EQM13_17665, brw:GOP56_10450, cmiu:B1H56_10015, cmiu:B1H56_00465, dwd:DSCW_59070, cmiu:B1H56_00400, cmiu:B1H56_00410, cmiu:B1H56_00415, cmiu:B1H56_00420, npl:FGF80_11240, cmiu:B1H56_00405, cmiu:B1H56_00425, cmiu:B1H56_11615, cmiu:B1H56_00390

Subsystem: Fatty acid biosynthesis